Pathway: Bacterial secretion system - Burkholderiales bacterium GJ-E10
KEGG pathway bbag03070
Organism: Burkholderiales bacterium GJ-E10 (Prokaryotes > Bacteria > Betaproteobacteria > unclassified Burkholderiales)
Projected from a reference pathway through KEGG orthologs, so not all of it need apply to this organism.
Only part of this genome's gene assignments is listed here.
Class: Environmental Information Processing > Membrane transport

Genes
- E1O_25390: general secretion pathway protein C [K02452]
- E1O_25480: general secretion pathway protein D [K02453]
- E1O_19740: putative type IV secretion apparatus, ATPase component [K02454; EC 7.4.2.8]
- E1O_24770: type II secretion system protein E [K02454; EC 7.4.2.8]
- E1O_25490: general secretion pathway protein GspE [K02454; EC 7.4.2.8]
- E1O_25500: general secretion pathway protein F [K02455]
- E1O_25400: general secretion pathway protein G [K02456]
- E1O_25410: general secretion pathway protein H [K02457]
- E1O_25420: general secretion pathway protein I [K02458]
- E1O_25430: general secretion pathway protein J [K02459]
- E1O_25440: general secretion pathway protein K [K02460]
- E1O_25450: general secretion pathway protein L [K02461]
- E1O_25460: general secretion pathway protein M [K02462]
- E1O_23510: preprotein translocase subunit SecA [K03070; EC 7.4.2.8]
- E1O_27270: preprotein translocase subunit SecB [K03071]
- E1O_22790: preprotein translocase subunit SecD [K03072]
- E1O_25370: preprotein translocase subunit SecE [K03073]
- E1O_22800: preprotein translocase subunit SecF [K03074]
- E1O_07220: preprotein translocase subunit SecG [K03075]
- E1O_30120: preprotein translocase subunit SecY [K03076]
- E1O_30810: signal recognition particle protein [K03106; EC 3.6.5.4]
- E1O_28920: fused signal recognition particle receptor [K03110]
- E1O_23280: sec-independent protein translocase protein TatA [K03116]
- E1O_23270: sec-independent protein translocase protein TatB [K03117]
- E1O_23260: sec-independent protein translocase protein TatC [K03118]
- E1O_01710: putative Ti-type conjugative transfer system, TraG [K03205; EC 7.4.2.8]
- E1O_04880: putative Ti-type conjugative transfer system, TraG [K03205; EC 7.4.2.8]
- E1O_12310: putative Ti-type conjugative transfer system, TraG [K03205; EC 7.4.2.8]
- E1O_19540: TRAG family protein [K03205; EC 7.4.2.8]
- E1O_22780: preprotein translocase subunit YajC [K03210]
- E1O_27930: YidC/Oxa1 family membrane protein insertase [K03217]
- E1O_28600: type I secretion outer membrane protein, TolC family [K12340]
